# Porphyrin metabolism - Streptococcus sp. VT 162
KEGG pathway stv00860
Organism: Streptococcus sp. VT 162 (Prokaryotes > Bacteria > Bacilli > Streptococcus)
The steps and any description are KEGG's general ones. This genome's genes are matched to them by orthology.
Class: Metabolism > Metabolism of cofactors and vitamins

## Reactions
Protoporphyrin => Heme. Protoporphyrin + Fe2+ <=> Heme + 2 H+ (R00310, EC 4.98.1.1). Catalysed by protoporphyrin/coproporphyrin ferrochelatase: V470_04945.
Coproporphyrin III => Fe-coproporphyrin III. Fe-coproporphyrin III + 2 H+ <=> Coproporphyrin III + Fe2+ (R11329, EC 4.99.1.9). Catalysed by protoporphyrin/coproporphyrin ferrochelatase: V470_04945.
